One subsystem of CC (cumbof/muODE), a genome-scale metabolic model of an organism or community that the file does not name: 4 reactions and 2 genes.

- ATP + beta-Alanine + Pantoate → PPi + 2 H+ + AMP + PAN in the cytosol. (R)-Pantoate:beta-alanine ligase (AMP-forming) (EC 6.3.2.1), encoded by CP102277_1_599.
- ATP + PAN → H+ + ADP + 4-phosphopantothenate in the cytosol. ATP:pantothenate 4'-phosphotransferase (EC 2.7.1.33), encoded by CP102277_1_2527.
- ATP + Pantetheine → H+ + ADP + Phosphopantetheine in the cytosol. ATP:pantothenate 4'-phosphotransferase (EC 2.7.1.33), encoded by CP102277_1_2527.
- ATP + N-Pantothenoylcysteine → H+ + ADP + (R)-4'-Phosphopantothenoyl-L-cysteine in the cytosol. ATP:pantothenate 4'-phosphotransferase (EC 2.7.1.33), encoded by CP102277_1_2527.

Subsystem: phosphopantothenate biosynthesis I